TCA cycle in an organism or community that the file does not name
Subsystem of SRR9219993.asm1 (Gibbons-Lab/2021_microbiome_course_data), a genome-scale metabolic model of an organism or community that the file does not name. It holds 4 reactions and 7 genes.
The model file names no subsystems; reactions are grouped by the subsystem or pathway that their identifiers have in BiGG, VMH, KEGG or MetaCyc, so a group may be only a fragment of its pathway.

reaction | equation | compartment | EC | gene rule | PMID
FRD5 | Fumarate + Menaquinol 6 → Menaquinone 6 + Succinate | cytosol | 1.3.99.1 | k141_532_22 | -
Pyruvate carboxylase | ATP + Bicarbonate + Pyruvate → ADP + H+ + Oxaloacetate + Phosphate | cytosol | 6.4.1.1 | k141_2783_28 or k141_995_3 | -
Pyruvate dehydrogenase (dihydrolipoamide dehydrogenase) reversible | Dihydrolipoamide + NAD+ → H+ + Lipoamide + NADH | cytosol | 1.8.1.4 | k141_1346_232 or k141_3169_51 or k141_3568_39 | -
Oxoglutarate dehydrogenase (lipoamide) | 2-Oxoglutarate + H+ + Lipoamide ⇌ CO2 + S Succinyldihydrolipoamide | cytosol | 1.2.4.2 | k141_1315_147 | -